Cardiolipin Biosynthesis CL(i-13:0/a-17:0/i-13:0/a-21:0)[rac] (PW434166)

Organism: Mus musculus
Category: Metabolic
Propagated by homology from PW374152

Description
Cardiolipin (CL) is an important component of the inner mitochondrial membrane where it constitutes about 20% of the total lipid composition. It is essential for the optimal function of numerous enzymes that are involved in mitochondrial energy metabolism (Wikipedia). Cardiolipin biosynthesis occurs mainly in the mitochondria, but there also exists an alternative synthesis route for CDP-diacylglycerol that takes place in the endoplasmic reticulum. This second route may supplement this pathway. All membrane-localized enzymes are coloured dark green in the image. First, dihydroxyacetone phosphate (or glycerone phosphate) from glycolysis is used by the cytosolic enzyme glycerol-3-phosphate dehydrogenase [NAD(+)] to synthesize sn-glycerol 3-phosphate. Second, the mitochondrial outer membrane enzyme glycerol-3-phosphate acyltransferase esterifies an acyl-group to the sn-1 position of sn-glycerol 3-phosphate to form 1-acyl-sn-glycerol 3-phosphate (lysophosphatidic acid or LPA). Third, the enzyme 1-acyl-sn-glycerol-3-phosphate acyltransferase converts LPA into phosphatidic acid (PA or 1,2-diacyl-sn-glycerol 3-phosphate) by esterifying an acyl-group to the sn-2 position of the glycerol backbone. PA is then transferred to the inner mitochondrial membrane to continue cardiolipin synthesis. Fourth, magnesium-dependent phosphatidate cytidylyltransferase catalyzes the conversion of PA into CDP-diacylglycerol. Fifth, CDP-diacylglycerol--glycerol-3-phosphate 3-phosphatidyltransferase synthesizes phosphatidylglycerophosphate (PGP). Sixth, phosphatidylglycerophosphatase and protein-tyrosine phosphatase dephosphorylates PGP to form phosphatidylglycerol (PG). Last, cardiolipin synthase catalyzes the synthesis of cardiolipin by transferring a phosphatidyl group from a second CDP-diacylglycerol to PG. It requires a divalent metal cation cofactor.

Proteins
Glycerol-3-phosphate dehydrogenase [NAD(+)], cytoplasmic (Gpd1, P13707); Glycerol-3-phosphate dehydrogenase [NAD(+)], cytoplasmic (Gpd1, Q5DTS5); 1-Acyl-sn-glycerol-3-phosphate acyltransferase epsilon (Agpat5, Q9D1E8); 1-acyl-sn-glycerol-3-phosphate acyltransferase epsilon (Agpat5, Q8CGN6); Phosphatidate cytidylyltransferase 2 (Cds2, Q99L43); Phosphatidate cytidylyltransferase 2 (Cds2, Q6NSU1); CDP-diacylglycerol--glycerol-3-phosphate 3-phosphatidyltransferase, mitochondrial (Pgs1, Q8BHF7); CDP-diacylglycerol--glycerol-3-phosphate 3-phosphatidyltransferase, mitochondrial (Pgs1, Q8R4R7); Phosphatidylglycerophosphatase and protein-tyrosine phosphatase 1 (Ptpmt1, Q66GT5); Phosphatidylglycerophosphatase and protein-tyrosine phosphatase 1 (Ptpmt1, Q9D622); Glycerol-3-phosphate acyltransferase; Cardiolipin synthase

Genes in the diagram
Gpam, Crls1

Metabolites
Anteisoheptadecanoyl-CoA; CDP-DG(i-13:0/a-17:0); CDP-DG(i-13:0/a-21:0); Coenzyme A; Cytidine monophosphate; Cytidine triphosphate; Dihydroxyacetone phosphate; Glycerol 3-phosphate; Hydrogen Ion; Isotridecanoyl-CoA; LysoPA(i-13:0/0:0); NAD; NADH; PA(i-13:0/a-17:0); PG(16:0/16:0); PGP(i-13:0/a-17:0); Phosphate; Pyrophosphate; Water

Reactions among these elements
1. Dihydroxyacetone phosphate + NADH => Glycerol 3-phosphate + NAD; catalyst: Glycerol-3-phosphate dehydrogenase [NAD(+)], cytoplasmic (Gpd1)
2. Isotridecanoyl-CoA + Glycerol 3-phosphate => Coenzyme A + LysoPA(i-13:0/0:0); catalyst: Glycerol-3-phosphate acyltransferase
3. LysoPA(i-13:0/0:0) + Anteisoheptadecanoyl-CoA => PA(i-13:0/a-17:0) + Coenzyme A; catalyst: 1-Acyl-sn-glycerol-3-phosphate acyltransferase epsilon
4. Cytidine triphosphate + PA(i-13:0/a-17:0) => Pyrophosphate + CDP-DG(i-13:0/a-17:0); catalyst: Phosphatidate cytidylyltransferase 2
5. CDP-DG(i-13:0/a-17:0) + Glycerol 3-phosphate => PGP(i-13:0/a-17:0) + Cytidine monophosphate; catalyst: CDP-diacylglycerol--glycerol-3-phosphate 3-phosphatidyltransferase, mitochondrial